Linoleate metabolism in Homo sapiens
Subsystem of blankName (QuantitativeBiology/ai-hackathon-humangem), a genome-scale metabolic model of Homo sapiens. It holds 35 reactions and 63 genes.

reaction | equation | compartment | EC | gene rule | PMID
MAR02437: linoleate:oxygen 9-oxidoreductase | linoleate + O2 → 9(S)-HPODE | cytosol | - | - | -
MAR02438 | 9(S)-HPODE + H+ + NADPH ⇌ 9-hydroxyoctadecadienoate + H2O + NADP+ | cytosol | 1.14.99.1 | PTGS2 or PTGS1 | -
MAR02439: linoleate:oxygen 11S-oxidoreductase | linoleate + O2 → 11-HpODE | cytosol | 1.13.11.45 | - | 11686005
MAR02440: Linoleate:oxygen 13-oxidoreductase | linoleate + O2 → 13(S)-HPODE | cytosol | 1.13.11.12, 1.13.11.33 | ALOX15 or ALOX15B | -
MAR02441 | 13(S)-HPODE + H+ + NADPH → 13(S)-HODE + H2O + NADP+ | cytosol | 1.11.1.9 | GPX7 or PRDX6 or GPX8 or GPX4 or GPX2 or GPX6 or GPX3 or GPX5 or GPX1 | -
MAR02442 | 13(S)-HPODE + H2O ⇌ 4-hydroperoxy-2-nonenal + nonanoic acid | cytosol | - | - | 11408659, 11686005
MAR02453 | 4-hydroperoxy-2-nonenal ⇌ 4-oxo-2-nonenal + H2O | cytosol | - | - | 11408659, 11686005
MAR02451 | 1-hydroperoxy-8-carboxyoctyl-3,4-epoxynon-(2E)-enyl-ether ⇌ 4-oxo-2-nonenal + azelaic acid + 3 H+ | cytosol | - | - | 11686005, 11408659
MAR02452 | 1-hydroperoxy-8-carboxyoctyl-3,4-epoxynon-(2E)-enyl-ether ⇌ 3,4-epoxynonanal + azelaic acid + H+ | cytosol | - | - | 11686005, 11408659
MAR02454 | 3,4-epoxynonanal ⇌ 4-hydroxy-2-nonenal | cytosol | - | - | 11686005, 11408659
MAR02443 | 13(S)-HPODE + ferricytochrome C + H+ ⇌ 13-oxy-radical-octadecadienoate + ferrocytochrome C + H2O | cytosol | - | - | -
MAR02444 | 13-oxo-(9Z,11E)-tridecadienoate + pentyl radical ⇌ 13-oxy-radical-octadecadienoate | cytosol | - | - | 11742529
MAR02445 | 12,13-epoxylinoleic acid-radical ⇌ 13-oxy-radical-octadecadienoate | cytosol | - | - | 11742529
MAR02447 | 12,13-epoxy-9-alkoxy-(10E)-octadecenoate + ferricytochrome C + H2O ⇌ 12,13-epoxy-9-hydroperoxy-(10E)-octadecenoate + ferrocytochrome C + H+ | cytosol | - | - | -
MAR02446 | 12,13-epoxy-9-hydroperoxy-(10E)-octadecenoate + monodehydroascorbate ⇌ 12,13-epoxylinoleic acid-radical + ascorbate + O2 | cytosol | - | - | 11742529
MAR02455 | H+ + linoleate + NADPH + O2 → 9(10)-EpOME + H2O + NADP+ | cytosol | 1.14.14.1 | CYP3A43 or CYP2D6 or CYP3A5 or CYP2C18 or CYP2E1 or CYP2J2 or CYP19A1 or CYP1B1 or CYP2C9 or CYP2C8 or CYP1A1 or CYP1A2 or CYP4B1 or CYP2U1 or CYP3A4 or CYP3A7 or CYP2C19 or CYP2S1 or CYP4F11 or CYP4Z1 or CYP4F12 or CYP4X1 or CYP4F8 or CYP2B6 or CYP2F1 or CYP2A13 or CYP2A7 or CYP2A6 | -
MAR02459: 9(10)-EpOME hydrolase | 9(10)-EpOME + H2O ⇌ 9,10-hydroxyoctadec-12(Z)-enoate | cytosol | 3.3.2.9, 3.3.2.10 | EPHX2 or EPHX1 | 10933884
MAR02461 | 9,10-hydroxyoctadec-12(Z)-enoate + UDP-glucuronate ⇌ 9-hydroxy-10-O-D-glucuronoside-(12Z)-octadecenoate + H+ + UDP | cytosol | 2.4.1.17 | UGT2B10 or UGT2A3 or UGT2B28 or UGT3A1 or UGT2B4 or UGT1A6 or UGT3A2 or UGT2B7 or UGT2A1 or UGT2B15 or UGT2B17 or UGT2B11 or UGT1A5 or UGT1A9 or UGT1A1 or UGT1A8 or UGT1A10 or UGT1A3 or UGT1A7 or UGT1A4 | 10933884
MAR02463 | 10-hydroxy-octadec-(12Z)-enoate-9-beta-D-glucuronide + H+ + UDP ⇌ 9,10-hydroxyoctadec-12(Z)-enoate + UDP-glucuronate | cytosol | 2.4.1.17 | UGT2B10 or UGT2A3 or UGT2B28 or UGT3A1 or UGT2B4 or UGT1A6 or UGT3A2 or UGT2B7 or UGT2A1 or UGT2B15 or UGT2B17 or UGT2B11 or UGT1A5 or UGT1A9 or UGT1A1 or UGT1A8 or UGT1A10 or UGT1A3 or UGT1A7 or UGT1A4 | 10933884
MAR02467 | 12,13-hydroxyoctadec-9(z)-enoate + UDP-glucuronate ⇌ 12-hydroxy-13-O-D-glucuronoside-octadec-(9Z)-enoate + H+ + UDP | cytosol | 2.4.1.17 | UGT2B10 or UGT2A3 or UGT2B28 or UGT3A1 or UGT2B4 or UGT1A6 or UGT3A2 or UGT2B7 or UGT2A1 or UGT2B15 or UGT2B17 or UGT2B11 or UGT1A5 or UGT1A9 or UGT1A1 or UGT1A8 or UGT1A10 or UGT1A3 or UGT1A7 or UGT1A4 | 10933884
MAR02469 | 12,13-hydroxyoctadec-9(z)-enoate + UDP-glucuronate ⇌ 12-O-D-glucuronoside-13-hydroxyoctadec-(9Z)-enoate + H+ + UDP | cytosol | 2.4.1.17 | UGT2B10 or UGT2A3 or UGT2B28 or UGT3A1 or UGT2B4 or UGT1A6 or UGT3A2 or UGT2B7 or UGT2A1 or UGT2B15 or UGT2B17 or UGT2B11 or UGT1A5 or UGT1A9 or UGT1A1 or UGT1A8 or UGT1A10 or UGT1A3 or UGT1A7 or UGT1A4 | 10933884
MAR02456 | H+ + linoleate + NADPH + O2 → 9(10)-EpOME + H2O + NADP+ | endoplasmic reticulum | 1.14.14.1 | CYP3A43 or CYP2D6 or CYP3A5 or CYP2C18 or CYP2E1 or CYP2J2 or CYP19A1 or CYP1B1 or CYP2C9 or CYP2C8 or CYP1A1 or CYP1A2 or CYP4B1 or CYP2U1 or CYP3A4 or CYP3A7 or CYP2C19 or CYP2S1 or CYP4F11 or CYP4Z1 or CYP4F12 or CYP4X1 or CYP4F8 or CYP2B6 or CYP2F1 or CYP2A13 or CYP2A7 or CYP2A6 | -
MAR02460: 9(10)-EpOME hydrolase | 9(10)-EpOME + H2O ⇌ 9,10-hydroxyoctadec-12(Z)-enoate | endoplasmic reticulum | 3.3.2.9, 3.3.2.10 | EPHX2 or EPHX1 | 10933884
MAR02462 | 9,10-hydroxyoctadec-12(Z)-enoate + UDP-glucuronate → 9-hydroxy-10-O-D-glucuronoside-(12Z)-octadecenoate + H+ + UDP | endoplasmic reticulum | 2.4.1.17 | UGT2B10 or UGT2A3 or UGT2B28 or UGT3A1 or UGT2B4 or UGT1A6 or UGT3A2 or UGT2B7 or UGT2A1 or UGT2B15 or UGT2B17 or UGT2B11 or UGT1A5 or UGT1A9 or UGT1A1 or UGT1A8 or UGT1A10 or UGT1A3 or UGT1A7 or UGT1A4 | 10933884
MAR02464 | 9,10-hydroxyoctadec-12(Z)-enoate + UDP-glucuronate → 10-hydroxy-octadec-(12Z)-enoate-9-beta-D-glucuronide + H+ + UDP | endoplasmic reticulum | 2.4.1.17 | UGT2B10 or UGT2A3 or UGT2B28 or UGT3A1 or UGT2B4 or UGT1A6 or UGT3A2 or UGT2B7 or UGT2A1 or UGT2B15 or UGT2B17 or UGT2B11 or UGT1A5 or UGT1A9 or UGT1A1 or UGT1A8 or UGT1A10 or UGT1A3 or UGT1A7 or UGT1A4 | 10933884
MAR02457 | H+ + linoleate + NADPH + O2 → 12(13)-EpOME + H2O + NADP+ | cytosol | 1.14.14.1 | CYP3A43 or CYP2D6 or CYP3A5 or CYP2C18 or CYP2E1 or CYP2J2 or CYP19A1 or CYP1B1 or CYP2C9 or CYP2C8 or CYP1A1 or CYP1A2 or CYP4B1 or CYP2U1 or CYP3A4 or CYP3A7 or CYP2C19 or CYP2S1 or CYP4F11 or CYP4Z1 or CYP4F12 or CYP4X1 or CYP4F8 or CYP2B6 or CYP2F1 or CYP2A13 or CYP2A7 or CYP2A6 | -
MAR02465 | 12(13)-EpOME + H2O ⇌ 12,13-hydroxyoctadec-9(z)-enoate | cytosol | 3.3.2.9, 3.3.2.10 | EPHX2 or EPHX1 | 10933884
MAR02458 | H+ + linoleate + NADPH + O2 → 12(13)-EpOME + H2O + NADP+ | endoplasmic reticulum | 1.14.14.1 | CYP3A43 or CYP2D6 or CYP3A5 or CYP2C18 or CYP2E1 or CYP2J2 or CYP19A1 or CYP1B1 or CYP2C9 or CYP2C8 or CYP1A1 or CYP1A2 or CYP4B1 or CYP2U1 or CYP3A4 or CYP3A7 or CYP2C19 or CYP2S1 or CYP4F11 or CYP4Z1 or CYP4F12 or CYP4X1 or CYP4F8 or CYP2B6 or CYP2F1 or CYP2A13 or CYP2A7 or CYP2A6 | -
MAR02466 | 12(13)-EpOME + H2O ⇌ 12,13-hydroxyoctadec-9(z)-enoate | endoplasmic reticulum | 3.3.2.9, 3.3.2.10 | EPHX2 or EPHX1 | 10933884
MAR02468 | 12,13-hydroxyoctadec-9(z)-enoate + UDP-glucuronate → 12-hydroxy-13-O-D-glucuronoside-octadec-(9Z)-enoate + H+ + UDP | endoplasmic reticulum | 2.4.1.17 | UGT2B10 or UGT2A3 or UGT2B28 or UGT3A1 or UGT2B4 or UGT1A6 or UGT3A2 or UGT2B7 or UGT2A1 or UGT2B15 or UGT2B17 or UGT2B11 or UGT1A5 or UGT1A9 or UGT1A1 or UGT1A8 or UGT1A10 or UGT1A3 or UGT1A7 or UGT1A4 | 10933884
MAR02470 | 12,13-hydroxyoctadec-9(z)-enoate + UDP-glucuronate → 12-O-D-glucuronoside-13-hydroxyoctadec-(9Z)-enoate + H+ + UDP | endoplasmic reticulum | 2.4.1.17 | UGT2B10 or UGT2A3 or UGT2B28 or UGT3A1 or UGT2B4 or UGT1A6 or UGT3A2 or UGT2B7 or UGT2A1 or UGT2B15 or UGT2B17 or UGT2B11 or UGT1A5 or UGT1A9 or UGT1A1 or UGT1A8 or UGT1A10 or UGT1A3 or UGT1A7 or UGT1A4 | 10933884
MAR02448 | 12,13-epoxy-9-alkoxy-(10E)-octadecenoate + H+ ⇌ octanoate radical + trans-4,5-epoxy-(2E)-decenal | cytosol | - | - | 11742529
MAR02449 | 12,13-epoxy-9-alkoxy-(10E)-octadecenoate + H2O → 9,10-12,13-diepoxy-octadecanoate + hydroxide | cytosol | - | - | 11686005, 11408659
MAR02450 | 9,10-12,13-diepoxy-octadecanoate + O2 → 1-hydroperoxy-8-carboxyoctyl-3,4-epoxynon-(2E)-enyl-ether | cytosol | - | - | 11686005, 11408659
MAR03830 | 9,10-12,13-diepoxy-octadecanoate → 12,13-epoxy-9-alkoxy-(10E)-octadecenoate + H+ | cytosol | 4.2.1.17 | - | 11408659, 11686005